Porphyrin metabolism - Saccharolobus islandicus M.16.4
KEGG pathway sid00860
Organism: Saccharolobus islandicus M.16.4 (Prokaryotes > Archaea > Thermoproteota > Saccharolobus)
Genes are placed on KEGG's reference pathway by orthology. The organism may not use every step.
Class: Metabolism > Metabolism of cofactors and vitamins

Porphyrins are a group of chemical compounds with the backbone ring structure consisting of four linked pyrrole units. Metal complexes of porphyrins, as well as those of corrinoids with the one-carbon shorter ring structure, play important biological roles. They include iron-containing heme, magnesium-containing chlorophyll, nickel-containing coenzyme F430 and cobalt-containing cobamide (such as vitamin B12 coenzyme) as shown in this map.

Cobalamin biosynthesis, anaerobic, uroporphyrinogen III => sirohydrochlorin => cobyrinate a,c-diamide (module M00924, partly present):
(1) Uroporphyrinogen III => Precorrin 2. 2 S-Adenosyl-L-methionine + Uroporphyrinogen III <=> 2 S-Adenosyl-L-homocysteine + Precorrin 2 (R03194, EC 2.1.1.107). Catalysed by uroporphyrin-III C-methyltransferase: M164_2425, M164_0244.
(2) Precorrin 2 => Sirohydrochlorin. Precorrin 2 + NAD+ <=> Sirohydrochlorin + NADH + H+ (R03947, EC 1.3.1.76). Catalysed by precorrin-2 dehydrogenase: M164_1964.
(3) Sirohydrochlorin => Cobalt-sirohydrochlorin. Sirohydrochlorin + Cobalt ion <=> Cobalt-sirohydrochlorin + 2 H+ (R05807, EC 4.99.1.3). Catalysed by sirohydrochlorin cobaltochelatase: M164_1741.
(4) Cobalt-sirohydrochlorin => Cobalt-factor III. Cobalt-sirohydrochlorin + S-Adenosyl-L-methionine <=> Cobalt-factor III + S-Adenosyl-L-homocysteine (R05808, EC 2.1.1.151). Catalysed by precorrin-2/cobalt-factor-2 C20-methyltransferase: M164_0111.
(5) Cobalt-factor III => Cobalt-precorrin 4. S-Adenosyl-L-methionine + Cobalt-factor III + Reduced acceptor <=> S-Adenosyl-L-homocysteine + Cobalt-precorrin 4 + Acceptor (R11580, EC 2.1.1.272). Catalysed by precorrin-3B C17-methyltransferase / cobalt-factor III methyltransferase: M164_0114.
(6) Cobalt-precorrin 4 => Cobalt-precorrin 5A. Cobalt-precorrin 4 + S-Adenosyl-L-methionine <=> Cobalt-precorrin 5A + S-Adenosyl-L-homocysteine (R05810, EC 2.1.1.271). Catalysed by precorrin-4/cobalt-precorrin-4 C11-methyltransferase: M164_0110.
(7) Cobalt-precorrin 5A => Cobalt-precorrin 5B. Cobalt-precorrin 5A + H2O <=> Cobalt-precorrin 5B + Acetaldehyde (R07772, EC 3.7.1.12). Catalysed by cobalt-precorrin 5A hydrolase: M164_0109, M164_2003.
(8) Cobalt-precorrin 5B => Cobalt-precorrin 6. Cobalt-precorrin 5B + S-Adenosyl-L-methionine <=> Cobalt-precorrin 6 + S-Adenosyl-L-homocysteine (R07773, EC 2.1.1.195). Catalysed by cobalt-precorrin-5B (C1)-methyltransferase: M164_0113.
(9) Cobalt-precorrin 6 => Cobalt-dihydro-precorrin 6. Reaction R05812. No gene is listed for this step.
(10) Cobalt-dihydro-precorrin 6 => Cobalt-precorrin 7. Cobalt-dihydro-precorrin 6 + S-Adenosyl-L-methionine <=> Cobalt-precorrin 7 + S-Adenosyl-L-homocysteine + CO2 (R07774, EC 2.1.1.196). Catalysed by cobalt-precorrin-6B (C15)-methyltransferase: M164_0112.
(11) Cobalt-precorrin 7 => Cobalt-precorrin 8. Cobalt-precorrin 7 + S-Adenosyl-L-methionine <=> Cobalt-precorrin 8 + S-Adenosyl-L-homocysteine (R07775, EC 2.1.1.289). Catalysed by cobalt-precorrin-7 (C5)-methyltransferase: M164_0108.
(12) Cobalt-precorrin 8 <=> Cobyrinate (R05814, EC 5.4.99.60). Catalysed by precorrin-8X/cobalt-precorrin-8 methylmutase: M164_0115.
(13) Cobyrinate => Cob(II)yrinate a,c diamide. Cobyrinate + 2 L-Glutamine + 2 ATP + 2 H2O <=> Cob(II)yrinate a,c diamide + 2 L-Glutamate + 2 ADP + 2 Orthophosphate (R05815, EC 6.3.5.11). Catalysed by cobyrinic acid a,c-diamide synthase: M164_1746.

Siroheme biosynthesis, glutamyl-tRNA => siroheme (module M00846, partly present):
(1) L-Glutamyl-tRNA(Glu) => (S)-4-Amino-5-oxopentanoate. L-Glutamyl-tRNA(Glu) + NADPH + H+ <=> (S)-4-Amino-5-oxopentanoate + tRNA(Glu) + NADP+ (R04109, EC 1.2.1.70). Catalysed by glutamyl-tRNA reductase: M164_1963.
(2) (S)-4-Amino-5-oxopentanoate => 5-Aminolevulinate. 5-Aminolevulinate <=> (S)-4-Amino-5-oxopentanoate (R02272, EC 5.4.3.8). Catalysed by glutamate-1-semialdehyde 2,1-aminomutase: M164_1961.
(3) 5-Aminolevulinate => Porphobilinogen. 2 5-Aminolevulinate <=> Porphobilinogen + 2 H2O (R00036, EC 4.2.1.24). Catalysed by porphobilinogen synthase: M164_1962.
(4) Porphobilinogen => Hydroxymethylbilane. 4 Porphobilinogen + H2O <=> Hydroxymethylbilane + 4 Ammonia (R00084, EC 2.5.1.61). Catalysed by hydroxymethylbilane synthase: M164_1960.
(5) Hydroxymethylbilane => Uroporphyrinogen III. Hydroxymethylbilane <=> Uroporphyrinogen III + H2O (R03165, EC 4.2.1.75). Catalysed by uroporphyrinogen-III synthase: M164_1959.
(6) Uroporphyrinogen III => Precorrin 2. Reaction R03194 (M164_2425, M164_0244), as in step 1 of module M00924.
(7) Precorrin 2 => Sirohydrochlorin. Reaction R03947 (M164_1964), as in step 2 of module M00924.
(8) Sirohydrochlorin => Siroheme. Reaction R02864. No gene is listed for this step.

Cobalamin biosynthesis, cobyrinate a,c-diamide => cobalamin (module M00122, partly present):
(1) Cob(II)yrinate a,c diamide => Adenosyl cobyrinate a,c diamide. 2 ATP + 2 Cob(II)yrinate a,c diamide + [Reduced NADPH---hemoprotein reductase] <=> 2 Triphosphate + 2 Adenosyl cobyrinate a,c diamide + [Oxidized NADPH---hemoprotein reductase] (R12184, EC 2.5.1.17). Catalysed by cob(I)alamin adenosyltransferase: M164_1774, M164_1540.
(2) Adenosyl cobyrinate a,c diamide => Adenosyl cobyrinate hexaamide. Adenosyl cobyrinate a,c diamide + 4 L-Glutamine + 4 ATP + 4 H2O <=> Adenosyl cobyrinate hexaamide + 4 L-Glutamate + 4 Orthophosphate + 4 ADP (R05225, EC 6.3.5.10). Catalysed by adenosylcobyric acid synthase: M164_2137.
(3) Adenosyl cobyrinate hexaamide => Adenosyl cobinamide. ATP + Adenosyl cobyrinate hexaamide + (R)-1-Aminopropan-2-ol <=> ADP + Orthophosphate + Adenosyl cobinamide (R07302, EC 6.3.1.10). Catalysed by adenosylcobinamide-phosphate synthase: M164_2135.
(4) Adenosyl cobinamide => Adenosyl cobinamide phosphate. Reaction R05221 or R06558. No gene is listed for this step.
- Alternative to steps 3-4: Adenosyl cobyrinate hexaamide => Adenosyl cobinamide phosphate. Adenosyl cobyrinate hexaamide + D-1-Aminopropan-2-ol O-phosphate + ATP <=> Adenosyl cobinamide phosphate + ADP + Orthophosphate (R06529, EC 6.3.1.10). Catalysed by adenosylcobinamide-phosphate synthase: M164_2135.
(5) Adenosyl cobinamide phosphate => Adenosine-GDP-cobinamide. Adenosyl cobinamide phosphate + GTP <=> Adenosine-GDP-cobinamide + Diphosphate (R05222, EC 2.7.7.62). Catalysed by adenosylcobinamide-phosphate guanylyltransferase: M164_2069.
(6) New starting compound: Dimethylbenzimidazole => N1-(5-Phospho-alpha-D-ribosyl)-5,6-dimethylbenzimidazole. Reaction R04148. No gene is listed for this step.
(7) N1-(5-Phospho-alpha-D-ribosyl)-5,6-dimethylbenzimidazole => alpha-Ribazole. Reaction R04594. No gene is listed for this step.
(8) Adenosine-GDP-cobinamide + alpha-Ribazole => Cobamide coenzyme. Cobamide coenzyme + GMP <=> Adenosine-GDP-cobinamide + alpha-Ribazole (R05223, EC 2.7.8.26). Catalysed by adenosylcobinamide-GDP ribazoletransferase: M164_2136.

Cobalamin biosynthesis, aerobic, uroporphyrinogen III => precorrin 2 => cobyrinate a,c-diamide (module M00925, partly present):
(1) Uroporphyrinogen III => Precorrin 2. Reaction R03194 (M164_2425, M164_0244), as in step 1 of module M00924.
(2) Precorrin 2 => Precorrin 3A. S-Adenosyl-L-methionine + Precorrin 2 <=> S-Adenosyl-L-homocysteine + Precorrin 3A + H+ (R03948, EC 2.1.1.130). Catalysed by precorrin-2/cobalt-factor-2 C20-methyltransferase: M164_0111.
(3) Precorrin 3A => Precorrin 3B. Reaction R05217. No gene is listed for this step.
(4) Precorrin 3B => Precorrin 4. S-Adenosyl-L-methionine + Precorrin 3B <=> S-Adenosyl-L-homocysteine + Precorrin 4 (R05180, EC 2.1.1.131). Catalysed by precorrin-3B C17-methyltransferase / cobalt-factor III methyltransferase: M164_0114.
(5) Precorrin 4 => Precorrin 5. S-Adenosyl-L-methionine + Precorrin 4 <=> S-Adenosyl-L-homocysteine + Precorrin 5 (R05181, EC 2.1.1.133). Catalysed by precorrin-4/cobalt-precorrin-4 C11-methyltransferase: M164_0110.
(6) Precorrin 5 => Precorrin 6X. Reaction R05219. No gene is listed for this step.
(7) Precorrin 6X => Precorrin 6Y. Reaction R05150. No gene is listed for this step.
(8) Precorrin 6Y => Precorrin 8X. Reaction R05149. No gene is listed for this step.
(9) Precorrin 8X <=> Hydrogenobyrinate (R05177, EC 5.4.99.61). Catalysed by precorrin-8X/cobalt-precorrin-8 methylmutase: M164_0115.
(10) Hydrogenobyrinate => Hydrogenobyrinate a,c diamide. Hydrogenobyrinate + 2 L-Glutamine + 2 ATP + 2 H2O <=> Hydrogenobyrinate a,c diamide + 2 Orthophosphate + 2 L-Glutamate + 2 ADP (R05224, EC 6.3.5.9). Catalysed by cobyrinic acid a,c-diamide synthase: M164_1746.
(11) Hydrogenobyrinate a,c diamide => Cob(II)yrinate a,c diamide. Reaction R05227. No gene is listed for this step.

Heme biosynthesis, archaea, siroheme => heme (module M00847, partly present):
(1) Siroheme => 12,18-Didecarboxysiroheme. Reaction R12000. No gene is listed for this step.
(2) 12,18-Didecarboxysiroheme <=> Fe-coproporphyrin III (R12001). Catalysed by Fe-coproporphyrin III synthase: M164_1029.
(3) Fe-coproporphyrin III => Heme. Fe-coproporphyrin III + 2 S-Adenosyl-L-methionine <=> Heme + 2 CO2 + 2 5'-Deoxyadenosine + 2 L-Methionine (R12002, EC 1.3.98.6). Catalysed by AdoMet-dependent heme synthase: M164_1028.

Further reactions:
- L-Glutamate => L-Glutamyl-tRNA(Glu). tRNA(Glu) + L-Glutamate + ATP <=> L-Glutamyl-tRNA(Glu) + Diphosphate + AMP (R05578, EC 6.1.1.17). Catalysed by glutamyl-tRNA synthetase: M164_2038.
- Cob(I)yrinate a,c diamide => Adenosyl cobyrinate a,c diamide. Cob(I)yrinate a,c diamide + ATP <=> Adenosyl cobyrinate a,c diamide + Triphosphate (R05220, EC 2.5.1.17). Catalysed by cob(I)alamin adenosyltransferase: M164_1774, M164_1540.
- Bilirubin beta-diglucuronide => D-Urobilinogen. Bilirubin beta-diglucuronide + 2 H2O + 3 Reduced acceptor <=> D-Urobilinogen + 2 D-Glucuronate + 3 Acceptor (R04979, EC 3.2.1.31). Catalysed by beta-glucuronidase: M164_2321.
- Heme => Heme O. Heme + H2O + trans,trans-Farnesyl diphosphate <=> Heme O + Diphosphate (R07411, EC 2.5.1.141). Catalysed by heme o synthase: M164_1477.
- Adenosyl cobinamide => Adenosyl cobyrinate hexaamide. Adenosyl cobyrinate hexaamide + (R)-1-Aminopropan-2-ol <=> Adenosyl cobinamide + H2O (R05226, EC 3.5.1.90). Catalysed by adenosylcobinamide hydrolase: M164_0544.
- Cob(I)alamin => Cobamide coenzyme. ATP + Cob(I)alamin <=> Triphosphate + Cobamide coenzyme (R01492, EC 2.5.1.17). Catalysed by cob(I)alamin adenosyltransferase: M164_1774, M164_1540.
- Cobinamide => Adenosyl cobinamide. ATP + Cobinamide <=> Triphosphate + Adenosyl cobinamide (R07268, EC 2.5.1.17). Catalysed by cob(I)alamin adenosyltransferase: M164_1774, M164_1540.

Compounds on the reference map, across all species:
L-Glutamate; Heme; Glycine; L-Threonine; Cobamide coenzyme; 5-Aminolevulinate; Bilirubin; Biliverdin; Cytochrome c; Cob(II)alamin; Siroheme; Cob(I)alamin; Porphobilinogen; Aquacob(III)alamin; Hydroxymethylbilane; Uroporphyrinogen III; Protoporphyrinogen IX; Hemoglobin; Chlorophyllide; Protoporphyrin; Precorrin 2; Uroporphyrin III; 4,5-Dioxopentanoate; Cyanocobalamin; Protochlorophyllide; L-Glutamyl-tRNA(Glu); Transferrin[Fe(II)]2; Dimethylbenzimidazole; Transferrin[Fe(III)]2; (R)-1-Aminopropan-2-ol; Coproporphyrinogen III; Magnesium protoporphyrin; (S)-4-Amino-5-oxopentanoate; D-1-Aminopropan-2-ol O-phosphate; Magnesium protoporphyrin monomethyl ester; N1-(5-Phospho-alpha-D-ribosyl)-5,6-dimethylbenzimidazole; Chlorophyll a; Chlorophyll b; Uroporphyrinogen I; Uroporphyrin I; Coproporphyrinogen I; Coproporphyrin I; Coproporphyrin III; Precorrin 3A; Cobyrinate; Cobinamide; alpha-Ribazole; Coenzyme F430; Sirohydrochlorin; Apoferritin; Apotransferrin; Oxyhemoglobin; Myoglobin; Cytochrome a; Catalase; Peroxidase; (3Z)-Phycocyanobilin; Bilirubin beta-diglucuronide; L-Urobilinogen; I-Urobilinogen; D-Urobilinogen; L-Urobilin; Urobilin; D-Urobilin; Pheophytin a; Bacteriopheophytin; (3Z)-Phycoerythrobilin; (3Z)-Phytochromobilin; Precorrin 6Y; Precorrin 6X; Hydrogenobyrinate; Precorrin 3B; Precorrin 4; Precorrin 8X; Precorrin 5; Hydrogenobyrinate a,c diamide; Cob(II)yrinate a,c diamide; Cob(I)yrinate a,c diamide; Adenosyl cobyrinate a,c diamide; Adenosyl cobyrinate hexaamide; Adenosyl cobinamide; Adenosyl cobinamide phosphate; Adenosine-GDP-cobinamide; Bacteriochlorophyll a; Bacteriochlorophyll b; Cobalt-sirohydrochlorin; Cobalt-precorrin 3; Cobalt-precorrin 4; Cobalt-precorrin 6; Cobalt-dihydro-precorrin 6; Cobalt-precorrin 8; 15,16-Dihydrobiliverdin; 13(1)-Hydroxy-magnesium-protoporphyrin IX 13-monomethyl ester; 13(1)-Oxo-magnesium-protoporphyrin IX 13-monomethyl ester; Divinylprotochlorophyllide; Divinyl chlorophyllide a; Divinylchlorophyll a; Zn-Bacteriochlorophyll a; L-Threonine O-3-phosphate; Fe2+; Fe3+; Heme A; Heme O; Cobalt-precorrin 5A; Cobalt-precorrin 5B; Cobalt-precorrin 7; 7(1)-Hydroxychlorophyllide a; Chlorophyllide b; Cobalt-factor III; Pheophorbide a; Red chlorophyll catabolite; Pyropheophorbide a; Primary fluorescent chlorophyll catabolite; 7(1)-Hydroxychlorophyll a; 3-Vinylbacteriochlorophyllide a; 3-Hydroxyethylbacteriochlorophyllide a; 3-Hydroxyethylchlorophyllide a; Bacteriochlorophyllide a; Bacteriochlorophyllide b; 8-Ethyl-12-methyl-3-vinylbacteriochlorophyllide d; Bacteriochlorophyllide d; Bacteriochlorophyllide c; Bacteriochlorophyll d; Bacteriochlorophyll c
